Microbial metabolism in diverse environments - Lagopus muta (rock ptarmigan)
KEGG pathway lmut01120
Organism: Lagopus muta (rock ptarmigan) (Eukaryotes > Animals > Birds > Galliformes)
The steps and any description are KEGG's general ones. This genome's genes are matched to them by orthology.
Class: Pathway map

Pentose phosphate pathway (Pentose phosphate cycle) (module M00004, complete in this genome):
(1) beta-D-Glucose 6-phosphate <=> D-Glucono-1,5-lactone 6-phosphate. beta-D-Glucose 6-phosphate + NADP+ <=> D-Glucono-1,5-lactone 6-phosphate + NADPH + H+ (R02736, EC 1.1.1.363, 1.1.1.49). Catalysed by hexose-6-phosphate dehydrogenase: H6PD (125703255).
(2) D-Glucono-1,5-lactone 6-phosphate <=> 6-Phospho-D-gluconate. D-Glucono-1,5-lactone 6-phosphate + H2O <=> 6-Phospho-D-gluconate (R02035, EC 3.1.1.31). Catalysed by 6-phosphogluconolactonase: PGLS (125686305).
(3) 6-Phospho-D-gluconate <=> D-Ribulose 5-phosphate. 6-Phospho-D-gluconate + NADP+ <=> D-Ribulose 5-phosphate + CO2 + NADPH + H+ (R01528, EC 1.1.1.44). Catalysed by 6-phosphogluconate dehydrogenase: PGD (125703458). Alternatively: 6-Phospho-D-gluconate + NAD+ <=> D-Ribulose 5-phosphate + CO2 + NADH + H+ (R10221, EC 1.1.1.343). Catalysed by 6-phosphogluconate dehydrogenase: PGD.
(4) D-Ribulose 5-phosphate <=> D-Xylulose 5-phosphate (R01529, EC 5.1.3.1). Catalysed by ribulose-phosphate 3-epimerase: RPE (125697113).
(5) From the product of step 3: D-Ribulose 5-phosphate <=> D-Ribose 5-phosphate. D-Ribose 5-phosphate <=> D-Ribulose 5-phosphate (R01056, EC 5.3.1.6). Catalysed by ribose 5-phosphate isomerase A: RPIA (125692079).
(6) D-Ribose 5-phosphate + D-Xylulose 5-phosphate <=> Sedoheptulose 7-phosphate + D-Glyceraldehyde 3-phosphate. Sedoheptulose 7-phosphate + D-Glyceraldehyde 3-phosphate <=> D-Ribose 5-phosphate + D-Xylulose 5-phosphate (R01641, EC 2.2.1.1). Catalysed by transketolase: TKT (125698601).
(7) Sedoheptulose 7-phosphate + D-Glyceraldehyde 3-phosphate <=> D-Erythrose 4-phosphate + D-Fructose 6-phosphate (R08575, EC 2.2.1.2). Catalysed by transaldolase: TALDO1 (125695323).
(8) D-Erythrose 4-phosphate + D-Xylulose 5-phosphate <=> D-Fructose 6-phosphate + D-Glyceraldehyde 3-phosphate. D-Fructose 6-phosphate + D-Glyceraldehyde 3-phosphate <=> D-Erythrose 4-phosphate + D-Xylulose 5-phosphate (R01067, EC 2.2.1.1). Catalysed by transketolase: TKT.
(9) D-Fructose 6-phosphate <=> alpha-D-Glucose 6-phosphate. alpha-D-Glucose 6-phosphate <=> D-Fructose 6-phosphate (R13199, EC 5.3.1.9). Catalysed by glucose-6-phosphate isomerase: GPI (125699281).
(10) alpha-D-Glucose 6-phosphate <=> beta-D-Glucose 6-phosphate (R02739, EC 5.3.1.9). Catalysed by glucose-6-phosphate isomerase: GPI.

Reductive pentose phosphate cycle (Calvin cycle) (module M00165, partly present):
(1) CO2 + D-Ribulose 1,5-bisphosphate <=> 3-Phospho-D-glycerate. Reaction R00024. No gene is listed for this step.
(2) 3-Phospho-D-glycerate <=> 3-Phospho-D-glyceroyl phosphate. ATP + 3-Phospho-D-glycerate <=> ADP + 3-Phospho-D-glyceroyl phosphate (R01512, EC 2.7.2.3). Catalysed by phosphoglycerate kinase: PGK1 (125699977).
(3) 3-Phospho-D-glyceroyl phosphate <=> D-Glyceraldehyde 3-phosphate. D-Glyceraldehyde 3-phosphate + Orthophosphate + NAD+ <=> 3-Phospho-D-glyceroyl phosphate + NADH + H+ (R01061, EC 1.2.1.12). Catalysed by glyceraldehyde 3-phosphate dehydrogenase (phosphorylating): GAPDH (125685686).
(4) D-Glyceraldehyde 3-phosphate <=> Glycerone phosphate (R01015, EC 5.3.1.1). Catalysed by triosephosphate isomerase (TIM): TPI1 (125685340).
(5) D-Glyceraldehyde 3-phosphate + Glycerone phosphate <=> D-Fructose 1,6-bisphosphate. D-Fructose 1,6-bisphosphate <=> Glycerone phosphate + D-Glyceraldehyde 3-phosphate (R01068, EC 4.1.2.13). Catalysed by fructose-bisphosphate aldolase, class I: ALDOB (125687337), ALDOC (125702945).
(6) D-Fructose 1,6-bisphosphate <=> D-Fructose 6-phosphate. D-Fructose 1,6-bisphosphate + H2O <=> D-Fructose 6-phosphate + Orthophosphate (R00762, EC 3.1.3.11). Catalysed by fructose-1,6-bisphosphatase I: 125687237, 125687241.
(7) D-Fructose 6-phosphate + D-Glyceraldehyde 3-phosphate <=> D-Erythrose 4-phosphate + D-Xylulose 5-phosphate. Reaction R01067 (TKT), as in step 8 of module M00004.
(8) D-Erythrose 4-phosphate + Glycerone phosphate <=> Sedoheptulose 1,7-bisphosphate. Sedoheptulose 1,7-bisphosphate <=> Glycerone phosphate + D-Erythrose 4-phosphate (R01829, EC 4.1.2.13). Catalysed by fructose-bisphosphate aldolase, class I: ALDOB, ALDOC.
(9) From the product of step 7: D-Erythrose 4-phosphate + D-Fructose 6-phosphate <=> Sedoheptulose 7-phosphate + D-Glyceraldehyde 3-phosphate. Reaction R08575 (TALDO1), as in step 7 of module M00004.
(10) From the product of step 8: Sedoheptulose 1,7-bisphosphate <=> Sedoheptulose 7-phosphate. Reaction R01845. No gene is listed for this step.
(11) Sedoheptulose 7-phosphate + D-Glyceraldehyde 3-phosphate <=> D-Ribose 5-phosphate + D-Xylulose 5-phosphate. Reaction R01641 (TKT), as in step 6 of module M00004.
(12) D-Ribose 5-phosphate <=> D-Ribulose 5-phosphate. Reaction R01056 (RPIA), as in step 5 of module M00004.
(13) From the product of step 11: D-Xylulose 5-phosphate <=> D-Ribulose 5-phosphate. Reaction R01529 (RPE), as in step 4 of module M00004.
(14) D-Ribulose 5-phosphate <=> D-Ribulose 1,5-bisphosphate. Reaction R01523. No gene is listed for this step.

Further reactions:
- Acetyl-CoA <=> Malonyl-CoA. ATP + Acetyl-CoA + HCO3- <=> ADP + Orthophosphate + Malonyl-CoA (R00742, EC 6.4.1.2). Catalysed by acetyl-CoA carboxylase / biotin carboxylase 2: ACACB (125701541); acetyl-CoA carboxylase / biotin carboxylase 1: ACACA (125703097).
- 3-Hydroxypropionyl-CoA <=> Propenoyl-CoA. 3-Hydroxypropionyl-CoA <=> Propenoyl-CoA + H2O (R03045, EC 4.2.1.17). Catalysed by enoyl-CoA hydratase: ECHS1 (125693792); enoyl-CoA hydratase / 3-hydroxyacyl-CoA dehydrogenase / 3,2-trans-enoyl-CoA isomerase: EHHADH (125697493); enoyl-CoA hydratase / long-chain 3-hydroxyacyl-CoA dehydrogenase: HADHA (125689763).
- Propanoyl-CoA <=> (S)-Methylmalonyl-CoA. ATP + Propanoyl-CoA + HCO3- <=> ADP + Orthophosphate + (S)-Methylmalonyl-CoA (R01859, EC 6.4.1.3). Catalysed by propionyl-CoA carboxylase alpha subunit: PCCA (125687878); propionyl-CoA carboxylase beta subunit: PCCB (125697795).
- (S)-Methylmalonyl-CoA <=> (R)-Methylmalonyl-CoA. (R)-Methylmalonyl-CoA <=> (S)-Methylmalonyl-CoA (R02765, EC 5.1.99.1). Catalysed by methylmalonyl-CoA/ethylmalonyl-CoA epimerase: MCEE (125698274).
- (R)-Methylmalonyl-CoA <=> Succinyl-CoA (R00833, EC 5.4.99.2). Catalysed by methylmalonyl-CoA mutase: MMUT (125688823).
- Succinate <=> Fumarate. Quinone + Succinate <=> Hydroquinone + Fumarate (R02164, EC 1.3.5.1). Catalysed by succinate dehydrogenase (ubiquinone) flavoprotein subunit: SDHA (125691352); succinate dehydrogenase (ubiquinone) iron-sulfur subunit: SDHB (125703253); succinate dehydrogenase (ubiquinone) cytochrome b560 subunit: SDHC (125685829); succinate dehydrogenase (ubiquinone) membrane anchor subunit: SDHD (125703551).
- Fumarate <=> (S)-Malate. (S)-Malate <=> Fumarate + H2O (R01082, EC 4.2.1.2). Catalysed by fumarate hydratase, class II: FH (125691353).
- Crotonoyl-CoA <=> (S)-3-Hydroxybutanoyl-CoA. (S)-3-Hydroxybutanoyl-CoA <=> Crotonoyl-CoA + H2O (R03026, EC 4.2.1.17). Catalysed by enoyl-CoA hydratase: ECHS1; enoyl-CoA hydratase / 3-hydroxyacyl-CoA dehydrogenase / 3,2-trans-enoyl-CoA isomerase: EHHADH; enoyl-CoA hydratase / long-chain 3-hydroxyacyl-CoA dehydrogenase: HADHA.
- (S)-3-Hydroxybutanoyl-CoA <=> Acetoacetyl-CoA. (S)-3-Hydroxybutanoyl-CoA + NAD+ <=> Acetoacetyl-CoA + NADH + H+ (R01975, EC 1.1.1.35). Catalysed by 3-hydroxyacyl-CoA dehydrogenase: HADH (125692249); enoyl-CoA hydratase / 3-hydroxyacyl-CoA dehydrogenase / 3,2-trans-enoyl-CoA isomerase: EHHADH.
- Acetoacetyl-CoA <=> Acetyl-CoA. 2 Acetyl-CoA <=> CoA + Acetoacetyl-CoA (R00238, EC 2.3.1.9). Catalysed by acetyl-CoA C-acetyltransferase: ACAT1 (125688847), ACAT2 (125689106).
- Oxaloacetate <=> (S)-Malate. (S)-Malate + NAD+ <=> Oxaloacetate + NADH + H+ (R00342, EC 1.1.1.37). Catalysed by malate dehydrogenase: MDH1 (125689133); malate dehydrogenase: MDH2 (125702989).
- 2-Oxoglutarate <=> Isocitrate. Isocitrate + NADP+ <=> 2-Oxoglutarate + CO2 + NADPH + H+ (R00267, EC 1.1.1.42). Catalysed by isocitrate dehydrogenase: IDH1 (125696763), IDH2 (125698160).
- Isocitrate <=> cis-Aconitate. Isocitrate <=> cis-Aconitate + H2O (R01900, EC 4.2.1.3). Catalysed by aconitate hydratase: ACO2 (125685073), ACO1 (125687196).
- cis-Aconitate <=> Citrate. Citrate <=> cis-Aconitate + H2O (R01325, EC 4.2.1.3). Catalysed by aconitate hydratase: ACO2, ACO1.
- Citrate <=> Acetyl-CoA. ATP + Citrate + CoA <=> ADP + Orthophosphate + Acetyl-CoA + Oxaloacetate (R00352, EC 2.3.3.8). Catalysed by ATP citrate (pro-S)-lyase: ACLY (125684566).
- (2S)-Ethylmalonyl-CoA <=> (2R)-Ethylmalonyl-CoA (R09979, EC 5.1.99.1). Catalysed by methylmalonyl-CoA/ethylmalonyl-CoA epimerase: MCEE.
- Oxaloacetate + Acetyl-CoA <=> Citrate. Citrate + CoA <=> Acetyl-CoA + H2O + Oxaloacetate (R00351, EC 2.3.3.1). Catalysed by citrate synthase: CS (125685604).
- Isocitrate <=> Oxalosuccinate. Isocitrate + NADP+ <=> Oxalosuccinate + NADPH + H+ (R01899, EC 1.1.1.42). Catalysed by isocitrate dehydrogenase: IDH1, IDH2.
- Oxalosuccinate <=> 2-Oxoglutarate. Oxalosuccinate <=> 2-Oxoglutarate + CO2 (R00268, EC 1.1.1.42). Catalysed by isocitrate dehydrogenase: IDH1, IDH2.
- 2-Oxoglutarate <=> L-Glutamate. L-Glutamate + NADP+ + H2O <=> 2-Oxoglutarate + Ammonia + NADPH + H+ (R00248, EC 1.4.1.3). Catalysed by glutamate dehydrogenase (NAD(P)+): GLUD1 (125694226).
- L-2-Aminoadipate <=> 2-Oxoadipate. L-2-Aminoadipate + 2-Oxoglutarate <=> 2-Oxoadipate + L-Glutamate (R01939, EC 2.6.1.39). Catalysed by kynurenine/2-aminoadipate aminotransferase: AADAT (125691924).
- Glycine <=> L-Serine. 5,10-Methylenetetrahydrofolate + Glycine + H2O <=> Tetrahydrofolate + L-Serine (R00945, EC 2.1.2.1). Catalysed by glycine hydroxymethyltransferase: SHMT1 (125700619).
- L-Serine <=> Hydroxypyruvate. L-Serine + Glyoxylate <=> Hydroxypyruvate + Glycine (R00588, EC 2.6.1.45). Catalysed by alanine-glyoxylate transaminase / serine-glyoxylate transaminase / serine-pyruvate transaminase: AGXT (125697756).
- Hydroxypyruvate <=> D-Glycerate. D-Glycerate + NAD+ <=> Hydroxypyruvate + NADH + H+ (R01388, EC 1.1.1.81). Catalysed by glyoxylate/hydroxypyruvate reductase: GRHPR (125687145).
- D-Glycerate <=> 2-Phospho-D-glycerate. D-Glycerate + ATP <=> 2-Phospho-D-glycerate + ADP (R08572, EC 2.7.1.165). Catalysed by glycerate 2-kinase: GLYCTK (125698982).
- 2-Phospho-D-glycerate <=> Phosphoenolpyruvate. 2-Phospho-D-glycerate <=> Phosphoenolpyruvate + H2O (R00658, EC 4.2.1.11). Catalysed by enolase 1/2/3: ENO2 (125685287), ENO1 (125703323).
- 5-Carboxy-2-pentenoyl-CoA <=> (3S)-3-Hydroxyadipyl-CoA. 5-Carboxy-2-pentenoyl-CoA + H2O <=> (3S)-3-Hydroxyadipyl-CoA (R06942, EC 4.2.1.17). Catalysed by enoyl-CoA hydratase: ECHS1; enoyl-CoA hydratase / 3-hydroxyacyl-CoA dehydrogenase / 3,2-trans-enoyl-CoA isomerase: EHHADH; enoyl-CoA hydratase / long-chain 3-hydroxyacyl-CoA dehydrogenase: HADHA.
- (3S)-3-Hydroxyadipyl-CoA <=> 3-Oxoadipyl-CoA. (3S)-3-Hydroxyadipyl-CoA + NAD+ <=> 3-Oxoadipyl-CoA + NADH + H+ (R06941, EC 1.1.1.35). Catalysed by 3-hydroxyacyl-CoA dehydrogenase: HADH; enoyl-CoA hydratase / 3-hydroxyacyl-CoA dehydrogenase / 3,2-trans-enoyl-CoA isomerase: EHHADH.
- Oxaloacetate <=> L-Aspartate. L-Aspartate + 2-Oxoglutarate <=> Oxaloacetate + L-Glutamate (R00355, EC 2.6.1.1). Catalysed by aspartate aminotransferase, cytoplasmic: GOT1 (125693645); aspartate aminotransferase, mitochondrial: GOT2 (125699365).
- Pyruvate <=> L-Alanine. L-Alanine + 2-Oxoglutarate <=> Pyruvate + L-Glutamate (R00258, EC 2.6.1.2). Catalysed by alanine transaminase: GPT2 (125699318).
- Acetate <=> Acetyl-CoA. ATP + Acetate + CoA <=> AMP + Diphosphate + Acetyl-CoA (R00235, EC 6.2.1.1). Catalysed by acetyl-CoA synthetase: ACSS1 (125689492), 125694607, ACSS2 (125701349).
- Formate + Tetrahydrofolate <=> 10-Formyltetrahydrofolate. Tetrahydrofolate + Formate + ATP <=> ADP + Orthophosphate + 10-Formyltetrahydrofolate (R00943, EC 6.3.4.3). Catalysed by methylenetetrahydrofolate dehydrogenase (NADP+) / methenyltetrahydrofolate cyclohydrolase / formyltetrahydrofolate synthetase: MTHFD1 (125694871).
- 10-Formyltetrahydrofolate <=> 5,10-Methenyltetrahydrofolate. 5,10-Methenyltetrahydrofolate + H2O <=> 10-Formyltetrahydrofolate + H+ (R01655, EC 3.5.4.9). Catalysed by methylenetetrahydrofolate dehydrogenase (NADP+) / methenyltetrahydrofolate cyclohydrolase / formyltetrahydrofolate synthetase: MTHFD1.
- 5,10-Methenyltetrahydrofolate <=> 5,10-Methylenetetrahydrofolate. 5,10-Methylenetetrahydrofolate + NADP+ <=> 5,10-Methenyltetrahydrofolate + NADPH (R01220, EC 1.5.1.5). Catalysed by methylenetetrahydrofolate dehydrogenase (NADP+) / methenyltetrahydrofolate cyclohydrolase / formyltetrahydrofolate synthetase: MTHFD1.
- (2R)-3-Sulfolactate <=> 3-Sulfopyruvate. (2R)-3-Sulfolactate + NAD+ <=> 3-Sulfopyruvate + NADH + H+ (R07136, EC 1.1.1.37). Catalysed by malate dehydrogenase: MDH1; malate dehydrogenase: MDH2.
- 3-Oxopropanoate <=> Acetyl-CoA. 3-Oxopropanoate + CoA + NAD+ <=> Acetyl-CoA + CO2 + NADH + H+ (R00705, EC 1.2.1.18, 1.2.1.27). Catalysed by malonate-semialdehyde dehydrogenase (acetylating) / methylmalonate-semialdehyde dehydrogenase: ALDH6A1 (125694300).
- 3-Oxopropanoate <=> Acetyl-CoA. 3-Oxopropanoate + CoA + NADP+ <=> Acetyl-CoA + CO2 + NADPH + H+ (R00706, EC 1.2.1.18). Catalysed by malonate-semialdehyde dehydrogenase (acetylating) / methylmalonate-semialdehyde dehydrogenase: ALDH6A1.
- Glycerone <=> Glycerone phosphate. ATP + Glycerone <=> ADP + Glycerone phosphate (R01011, EC 2.7.1.29). Catalysed by triose/dihydroxyacetone kinase / FAD-AMP lyase (cyclizing): TKFC (125695312).
- D-Fructose 6-phosphate <=> D-Fructose 1,6-bisphosphate. ATP + D-Fructose 6-phosphate <=> ADP + D-Fructose 1,6-bisphosphate (R00756, EC 2.7.1.11). Catalysed by 6-phosphofructokinase 1: PFKM (125685496), PFKP (125696454), PFKL (125697314).
- (S)-Malate <=> Pyruvate + CO2. (S)-Malate + NADP+ <=> Pyruvate + CO2 + NADPH + H+ (R00216, EC 1.1.1.40). Catalysed by malate dehydrogenase (oxaloacetate-decarboxylating)(NADP+): ME1 (125688638), ME3 (125691125).
- Sulfate <=> Adenylyl sulfate. ATP + Sulfate <=> Diphosphate + Adenylyl sulfate (R00529, EC 2.7.7.4). Catalysed by 3'-phosphoadenosine 5'-phosphosulfate synthase: PAPSS1 (125692238), PAPSS2 (125693104).
- Adenylyl sulfate <=> 3'-Phosphoadenylyl sulfate. ATP + Adenylyl sulfate <=> ADP + 3'-Phosphoadenylyl sulfate (R00509, EC 2.7.1.25). Catalysed by 3'-phosphoadenosine 5'-phosphosulfate synthase: PAPSS1, PAPSS2.
- Acetaldehyde <=> Acetate. Acetaldehyde + NAD+ + H2O <=> Acetate + NADH + H+ (R00710, EC 1.2.1.3). Catalysed by aldehyde dehydrogenase (NAD+): ALDH2 (125701612), ALDH3A2 (125702995); aldehyde dehydrogenase family 9 member A1: ALDH9A1 (125693339); aldehyde dehydrogenase family 7 member A1: ALDH7A1 (125687178).
- Acetaldehyde <=> Acetate. Acetaldehyde + NADP+ + H2O <=> Acetate + NADPH + H+ (R00711, EC 1.2.1.5). Catalysed by aldehyde dehydrogenase (NAD(P)+): 125695315, 125695317, 125695318.
- Ethylene oxide <=> Ethylene glycol. Ethylene oxide + H2O <=> Ethylene glycol (R05842, EC 3.3.2.10). Catalysed by soluble epoxide hydrolase / lipid-phosphate phosphatase: EPHX2 (125689783).
- Glycolate <=> Glyoxylate. Glycolate + NADP+ <=> Glyoxylate + NADPH + H+ (R00465, EC 1.1.1.79). Catalysed by glyoxylate/hydroxypyruvate reductase: GRHPR.
- Glycolate <=> Glyoxylate. Glycolate + Oxygen <=> Glyoxylate + Hydrogen peroxide (R00475, EC 1.1.3.15). Catalysed by (S)-2-hydroxy-acid oxidase: HAO2 (125686641), HAO1 (125690179).
- Succinate <=> Succinyl-CoA. ITP + Succinate + CoA <=> IDP + Orthophosphate + Succinyl-CoA (R00727, EC 6.2.1.4). Catalysed by succinyl-CoA synthetase alpha subunit: SUCLG1 (125692078); succinyl-CoA synthetase beta subunit: SUCLA2 (125698778), SUCLG2 (125699005).
- Fumarate + Acetoacetate <=> 4-Fumarylacetoacetate. Acetoacetate + Fumarate <=> 4-Fumarylacetoacetate + H2O (R01364, EC 3.7.1.2). Catalysed by fumarylacetoacetase: FAH (125698332).
- Pyruvate <=> Phosphoenolpyruvate. ATP + Pyruvate <=> ADP + Phosphoenolpyruvate (R00200, EC 2.7.1.40). Catalysed by pyruvate kinase: PKM (125698168).
- Pyruvate <=> Acetyl-CoA. Pyruvate + CoA + NAD+ <=> Acetyl-CoA + CO2 + NADH + H+ (R00209, EC 1.2.1.104). Catalysed by pyruvate dehydrogenase E1 component subunit alpha: PDHA1 (125689421); pyruvate dehydrogenase E1 component subunit beta: PDHB (125698951); dihydrolipoyl dehydrogenase: DLD (125693561); pyruvate dehydrogenase E2 component (dihydrolipoyllysine-residue acetyltransferase): DLAT (125703545).
- Succinate semialdehyde <=> Succinate. Succinate semialdehyde + NAD+ + H2O <=> Succinate + NADH + H+ (R00713, EC 1.2.1.24). Catalysed by succinate-semialdehyde dehydrogenase: ALDH5A1 (125690341).
- Oxaloacetate <=> Phosphoenolpyruvate. GTP + Oxaloacetate <=> GDP + Phosphoenolpyruvate + CO2 (R00431, EC 4.1.1.32). Catalysed by phosphoenolpyruvate carboxykinase (GTP): PCK1 (125701277).
- Oxaloacetate <=> Phosphoenolpyruvate. ITP + Oxaloacetate <=> IDP + Phosphoenolpyruvate + CO2 (R00726, EC 4.1.1.32). Catalysed by phosphoenolpyruvate carboxykinase (GTP): PCK1.
- L-Glutamate <=> 2-Oxoglutarate. L-Glutamate + NAD+ + H2O <=> 2-Oxoglutarate + Ammonia + NADH + H+ (R00243, EC 1.4.1.3). Catalysed by glutamate dehydrogenase (NAD(P)+): GLUD1.
- 2-Oxoglutarate <=> Succinyl-CoA. 2-Oxoglutarate + CoA + NAD+ <=> Succinyl-CoA + CO2 + NADH + H+ (R08549, EC 1.2.1.105). Catalysed by 2-oxoglutarate dehydrogenase E1 component: OGDH (125685193), OGDHL (125693622); dihydrolipoyl dehydrogenase: DLD; 2-oxoglutarate dehydrogenase E2 component (dihydrolipoamide succinyltransferase): DLST (125694893).
- L-Glutamate <=> 4-Aminobutanoate. L-Glutamate <=> 4-Aminobutanoate + CO2 (R00261, EC 4.1.1.15). Catalysed by glutamate decarboxylase: GAD2 (125695949), 125696948.
- 4-Aminobutanoate <=> Succinate semialdehyde. 4-Aminobutanoate + 2-Oxoglutarate <=> Succinate semialdehyde + L-Glutamate (R01648, EC 2.6.1.19). Catalysed by 4-aminobutyrate aminotransferase / (S)-3-amino-2-methylpropionate transaminase: ABAT (125700874).
- L-Glutamate <=> L-Glutamyl-tRNA(Glu). tRNA(Glu) + L-Glutamate + ATP <=> L-Glutamyl-tRNA(Glu) + Diphosphate + AMP (R05578, EC 6.1.1.17). Catalysed by glutamyl-tRNA synthetase: EARS2 (125700526); bifunctional glutamyl/prolyl-tRNA synthetase: EPRS1 (125689087).
- 5-Aminolevulinate <=> Porphobilinogen. 2 5-Aminolevulinate <=> Porphobilinogen + 2 H2O (R00036, EC 4.2.1.24). Catalysed by porphobilinogen synthase: ALAD (125702637).
- Porphobilinogen <=> Hydroxymethylbilane. 4 Porphobilinogen + H2O <=> Hydroxymethylbilane + 4 Ammonia (R00084, EC 2.5.1.61). Catalysed by hydroxymethylbilane synthase: HMBS (125703615).
- Hydroxymethylbilane <=> Uroporphyrinogen III. Hydroxymethylbilane <=> Uroporphyrinogen III + H2O (R03165, EC 4.2.1.75). Catalysed by uroporphyrinogen-III synthase: UROS (125693439).
- Isocitrate <=> 2-Oxoglutarate. Isocitrate + NAD+ <=> 2-Oxoglutarate + CO2 + NADH + H+ (R00709, EC 1.1.1.41). Catalysed by isocitrate dehydrogenase (NAD+): IDH3B (125691843), IDH3A (125697968).
- 3-Phospho-D-glycerate <=> 3-Phosphonooxypyruvate. 3-Phospho-D-glycerate + NAD+ <=> 3-Phosphonooxypyruvate + NADH + H+ (R01513, EC 1.1.1.95). Catalysed by D-3-phosphoglycerate dehydrogenase / 2-oxoglutarate reductase: PHGDH (125692964).
- D-Ribose 5-phosphate <=> 5-Phospho-alpha-D-ribose 1-diphosphate. ATP + D-Ribose 5-phosphate <=> AMP + 5-Phospho-alpha-D-ribose 1-diphosphate (R01049, EC 2.7.6.1). Catalysed by ribose-phosphate pyrophosphokinase: PRPS2 (125686848), PRPS1 (125699762).
- L-Pipecolate <=> (S)-2,3,4,5-Tetrahydropyridine-2-carboxylate. L-Pipecolate + Oxygen <=> (S)-2,3,4,5-Tetrahydropyridine-2-carboxylate + Hydrogen peroxide (R02204, EC 1.5.3.7). Catalysed by sarcosine oxidase / L-pipecolate oxidase: PIPOX (125702875).
- L-2-Aminoadipate 6-semialdehyde <=> L-2-Aminoadipate. L-2-Aminoadipate 6-semialdehyde + NAD+ + H2O <=> L-2-Aminoadipate + NADH + H+ (R03102, EC 1.2.1.31). Catalysed by aldehyde dehydrogenase family 7 member A1: ALDH7A1.
- L-2-Aminoadipate 6-semialdehyde <=> L-2-Aminoadipate. L-2-Aminoadipate 6-semialdehyde + NADP+ + H2O <=> L-2-Aminoadipate + NADPH + H+ (R03103, EC 1.2.1.31). Catalysed by aldehyde dehydrogenase family 7 member A1: ALDH7A1.
- L-Serine <=> 5,10-Methylenetetrahydromethanopterin. L-Serine + 5,6,7,8-Tetrahydromethanopterin <=> 5,10-Methylenetetrahydromethanopterin + Glycine + H2O (R09099, EC 2.1.2.1). Catalysed by glycine hydroxymethyltransferase: SHMT1.
- 2-Phospho-D-glycerate <=> 3-Phospho-D-glycerate (R01518, EC 5.4.2.11). Catalysed by 2,3-bisphosphoglycerate-dependent phosphoglycerate mutase: PGAM1 (125693662); bisphosphoglycerate/phosphoglycerate mutase: BPGM (125703131).
- alpha-D-Glucose 6-phosphate <=> beta-D-Fructose 6-phosphate (R02740, EC 5.3.1.9). Catalysed by glucose-6-phosphate isomerase: GPI.
- Homogentisate <=> 4-Maleylacetoacetate. Homogentisate + Oxygen <=> 4-Maleylacetoacetate (R02519, EC 1.13.11.5). Catalysed by homogentisate 1,2-dioxygenase: HGD (125691790).
- 4-Maleylacetoacetate <=> 4-Fumarylacetoacetate (R03181, EC 5.2.1.2). Catalysed by maleylacetoacetate isomerase: GSTZ1 (125694830).
- 3-Fumarylpyruvate <=> Fumarate + Pyruvate. 3-Fumarylpyruvate + H2O <=> Fumarate + Pyruvate (R01085, EC 3.7.1.5). Catalysed by acylpyruvate hydrolase: FAHD1 (125700608).
- Gentisate aldehyde <=> 2,5-Dihydroxybenzoate. 2,5-Dihydroxybenzoate + Hydrogen peroxide <=> Gentisate aldehyde + Oxygen + H2O (R02657, EC 1.2.3.1). Catalysed by aldehyde oxidase: AOX1 (125696819).
- S-(Hydroxymethyl)glutathione <=> S-Formylglutathione. S-(Hydroxymethyl)glutathione + NAD+ <=> S-Formylglutathione + NADH + H+ (R06983, EC 1.1.1.284). Catalysed by S-(hydroxymethyl)glutathione dehydrogenase / alcohol dehydrogenase: 125691662.
- S-Formylglutathione <=> Formate. S-Formylglutathione + H2O <=> Formate + Glutathione (R00527, EC 3.1.2.12). Catalysed by S-formylglutathione hydrolase: ESD (125698848).
- 5-Methyltetrahydrofolate <=> 5,10-Methylenetetrahydrofolate. 5-Methyltetrahydrofolate + NADP+ <=> 5,10-Methylenetetrahydrofolate + NADPH + H+ (R01224, EC 1.5.1.53). Catalysed by methylenetetrahydrofolate reductase (NADPH): MTHFR (125703509).
- D-Gluconic acid <=> 6-Phospho-D-gluconate. ATP + D-Gluconic acid <=> ADP + 6-Phospho-D-gluconate (R01737, EC 2.7.1.12). Catalysed by gluconokinase: IDNK (125686651).
- Xanthine <=> Urate. Xanthine + NAD+ + H2O <=> Urate + NADH + H+ (R02103, EC 1.17.1.4). Catalysed by xanthine dehydrogenase/oxidase: XDH (125688884).
- Urate <=> 5-Hydroxyisourate. Urate + Oxygen + H2O <=> 5-Hydroxyisourate + Hydrogen peroxide (R02106, EC 1.7.3.3). Catalysed by urate oxidase: 125693050.
- 5-Hydroxyisourate <=> 5-Hydroxy-2-oxo-4-ureido-2,5-dihydro-1H-imidazole-5-carboxylate. 5-Hydroxyisourate + H2O <=> 5-Hydroxy-2-oxo-4-ureido-2,5-dihydro-1H-imidazole-5-carboxylate (R06601, EC 3.5.2.17). Catalysed by 5-hydroxyisourate hydrolase: 125699368.
- Ammonia <=> L-Glutamine. ATP + L-Glutamate + Ammonia <=> ADP + Orthophosphate + L-Glutamine (R00253, EC 6.3.1.2). Catalysed by glutamine synthetase: GLUL (125693715), 125702728.
- 1,3,7-Trimethyluric acid <=> 3,6,8-Trimethylallantoin. 1,3,7-Trimethyluric acid + Oxygen + 2 H2O <=> 3,6,8-Trimethylallantoin + CO2 + Hydrogen peroxide (R07981, EC 1.7.3.3). Catalysed by urate oxidase: 125693050.
- 3'-Phosphoadenylyl sulfate <=> Adenylyl sulfate. 3'-Phosphoadenylyl sulfate + H2O <=> Adenylyl sulfate + Orthophosphate (R00508, EC 3.1.3.7). Catalysed by 3'(2'), 5'-bisphosphate nucleotidase: BPNT1 (125690038); Golgi-resident PAP phosphatase: BPNT2 (125691041).
- Sulfite <=> Sulfate. Sulfite + Oxygen + H2O <=> Sulfate + Hydrogen peroxide (R00533, EC 1.8.3.1). Catalysed by sulfite oxidase: IKZF4 (125685545).
- Hydrogen sulfide <=> S-Sulfanylglutathione. Hydrogen sulfide + Glutathione + Quinone <=> S-Sulfanylglutathione + Hydroquinone (R11929, EC 1.8.5.8). Catalysed by eukaryotic sulfide quinone oxidoreductase: SQOR (125698251).
- Methanethiol <=> Hydrogen sulfide. Methanethiol + Oxygen + H2O <=> Hydrogen sulfide + Formaldehyde + Hydrogen peroxide (R01851, EC 1.8.3.4). Catalysed by methanethiol oxidase: 125685648, 125685735, 125685757, 125685825.
- Thiosulfate <=> Sulfite. Thiosulfate + Cyanide ion <=> Sulfite + Thiocyanate (R01931, EC 2.8.1.1). Catalysed by thiosulfate/3-mercaptopyruvate sulfurtransferase: TST (125686782), MPST (125699600).
- Carbamoyl phosphate <=> Ammonia + CO2. 2 ATP + Ammonia + CO2 + H2O <=> 2 ADP + Orthophosphate + Carbamoyl phosphate (R00149, EC 6.3.4.16). Catalysed by carbamoyl-phosphate synthase (ammonia): CPS1 (125697109).
- D-Glucose 1-phosphate <=> UDP-glucose. UTP + D-Glucose 1-phosphate <=> Diphosphate + UDP-glucose (R00289, EC 2.7.7.9). Catalysed by UTP--glucose-1-phosphate uridylyltransferase: UGP2 (125688795).
- UDP-glucose <=> UDP-glucuronate. UDP-glucose + H2O + 2 NAD+ <=> UDP-glucuronate + 2 NADH + 2 H+ (R00286, EC 1.1.1.22). Catalysed by UDPglucose 6-dehydrogenase: UGDH (125692219).
- O-Phospho-L-serine <=> L-Serine. O-Phospho-L-serine + H2O <=> L-Serine + Orthophosphate (R00582, EC 3.1.3.3). Catalysed by phosphoserine phosphatase: PSPH (125702782).
- Ethanol <=> Acetaldehyde. Ethanol + NADP+ <=> Acetaldehyde + NADPH + H+ (R00746, EC 1.1.1.2). Catalysed by alcohol dehydrogenase (NADP+): AKR1A1 (125693288).
- Ethanol <=> Acetaldehyde. Ethanol + NAD+ <=> Acetaldehyde + NADH + H+ (R00754, EC 1.1.1.1). Catalysed by S-(hydroxymethyl)glutathione dehydrogenase / alcohol dehydrogenase: 125691662.
- D-Fructose <=> D-Fructose 1-phosphate. ATP + D-Fructose <=> ADP + D-Fructose 1-phosphate (R00866, EC 2.7.1.3). Catalysed by ketohexokinase: KHK (125689811).
- D-Fructose 1-phosphate <=> Glycerone phosphate. D-Fructose 1-phosphate <=> Glycerone phosphate + D-Glyceraldehyde (R02568, EC 4.1.2.13). Catalysed by fructose-bisphosphate aldolase, class I: ALDOB, ALDOC.
- alpha-D-Glucose <=> beta-D-Glucose (R01602, EC 5.1.3.3). Catalysed by aldose 1-epimerase: GALM (125689263).
- D-Glucono-1,5-lactone <=> D-Gluconic acid. D-Glucono-1,5-lactone + H2O <=> D-Gluconic acid (R01519, EC 3.1.1.17). Catalysed by gluconolactonase: 125688416, 125688417.
- beta-D-Glucose <=> beta-D-Glucose 6-phosphate. ATP + beta-D-Glucose <=> ADP + beta-D-Glucose 6-phosphate (R01600, EC 2.7.1.1, 2.7.1.2). Catalysed by hexokinase: 125685178, 125693566, 125693658, HK3 (125700113); glucokinase: GCK (125685174).
- beta-D-Glucose <=> beta-D-Glucose 6-phosphate. beta-D-Glucose + ADP <=> beta-D-Glucose 6-phosphate + AMP (R09086, EC 2.7.1.147). Catalysed by ADP-dependent glucokinase: ADPGK (125698170).
- alpha-D-Glucose <=> alpha-D-Glucose 6-phosphate. ATP + alpha-D-Glucose <=> ADP + alpha-D-Glucose 6-phosphate (R01786, EC 2.7.1.1, 2.7.1.2). Catalysed by hexokinase: 125685178, 125693566, 125693658, HK3; glucokinase: GCK.
- alpha-D-Glucose <=> alpha-D-Glucose 6-phosphate. alpha-D-Glucose + ADP <=> alpha-D-Glucose 6-phosphate + AMP (R09085, EC 2.7.1.147). Catalysed by ADP-dependent glucokinase: ADPGK.
- D-Glucose 1-phosphate <=> alpha-D-Glucose 6-phosphate (R00959, EC 5.4.2.2). Catalysed by phosphoglucomutase: PGM1 (125693052); phosphoglucomutase / phosphopentomutase: PGM2 (125692216).
- Butanoyl-CoA <=> Crotonoyl-CoA. Butanoyl-CoA + FAD <=> FADH2 + Crotonoyl-CoA (R01175, EC 1.3.8.1). Catalysed by butyryl-CoA dehydrogenase: ACADS (125701916).
- Benzoyl phosphate <=> Benzoate. Benzoyl phosphate + H2O <=> Benzoate + Orthophosphate (R01421, EC 3.6.1.7). Catalysed by acylphosphatase: ACYP2 (125688779), ACYP1 (125694467).
- Pyridoxal <=> 4-Pyridoxate. Pyridoxal + Oxygen + H2O <=> 4-Pyridoxate + Hydrogen peroxide (R01709, EC 1.2.3.1). Catalysed by aldehyde oxidase: AOX1.
- Pyridoxamine <=> Pyridoxal. Pyridoxamine + H2O + Oxygen <=> Pyridoxal + Ammonia + Hydrogen peroxide (R01710, EC 1.4.3.5). Catalysed by pyridoxamine 5'-phosphate oxidase: PNPO (125684351).
- Pyridoxine <=> Pyridoxal. Pyridoxine + Oxygen <=> Pyridoxal + Hydrogen peroxide (R01711, EC 1.4.3.5). Catalysed by pyridoxamine 5'-phosphate oxidase: PNPO.
- L-Threonine <=> Glycine. L-Threonine <=> Glycine + Acetaldehyde (R00751, EC 4.1.2.48). Catalysed by threonine aldolase: 125702258.
- (S)-Lactate <=> Pyruvate. (S)-Lactate + NAD+ <=> Pyruvate + NADH + H+ (R00703, EC 1.1.1.27). Catalysed by L-lactate dehydrogenase: 125694770, LDHB (125702794).
- epsilon-Caprolactone <=> 6-Hydroxyhexanoic acid. epsilon-Caprolactone + H2O <=> 6-Hydroxyhexanoic acid (R03751, EC 3.1.1.17). Catalysed by gluconolactonase: 125688416, 125688417.
- 6-Hydroxyhexanoic acid <=> Adipate semialdehyde. 6-Hydroxyhexanoic acid + NADP+ <=> Adipate semialdehyde + NADPH + H+ (R05231, EC 1.1.1.2). Catalysed by alcohol dehydrogenase (NADP+): AKR1A1.
- 3-Hydroxy-3-(4-methylpent-3-en-1-yl)glutaryl-CoA <=> 7-Methyl-3-oxo-6-octenoyl-CoA. 3-Hydroxy-3-(4-methylpent-3-en-1-yl)glutaryl-CoA <=> 7-Methyl-3-oxo-6-octenoyl-CoA + Acetate (R08090, EC 4.1.3.4). Catalysed by hydroxymethylglutaryl-CoA lyase: HMGCLL1 (125689439), HMGCL (125703769).
- 3-Hydroxy-5-methylhex-4-enoyl-CoA <=> 5-Methyl-3-oxo-4-hexenoyl-CoA. 3-Hydroxy-5-methylhex-4-enoyl-CoA + NAD+ <=> 5-Methyl-3-oxo-4-hexenoyl-CoA + NADH + H+ (R08094, EC 1.1.1.35). Catalysed by 3-hydroxyacyl-CoA dehydrogenase: HADH.
- O-Phospho-L-serine <=> 3-Phosphonooxypyruvate. O-Phospho-L-serine + 2-Oxoglutarate <=> 3-Phosphonooxypyruvate + L-Glutamate (R04173, EC 2.6.1.52). Catalysed by phosphoserine aminotransferase: PSAT1 (125686994).
- Chloroacetaldehyde <=> Chloroacetic acid. Chloroacetaldehyde + NAD+ + H2O <=> Chloroacetic acid + NADH + H+ (R05286, EC 1.2.1.3). Catalysed by aldehyde dehydrogenase (NAD+): ALDH2, ALDH3A2.
- trans-3-Chloro-2-propene-1-ol <=> trans-3-Chloroallyl aldehyde. trans-3-Chloro-2-propene-1-ol + NAD+ <=> trans-3-Chloroallyl aldehyde + NADH + H+ (R05233, EC 1.1.1.1). Catalysed by S-(hydroxymethyl)glutathione dehydrogenase / alcohol dehydrogenase: 125691662.
- trans-3-Chloroallyl aldehyde <=> trans-3-Chloroacrylic acid. trans-3-Chloroallyl aldehyde + H2O <=> trans-3-Chloroacrylic acid + 2 H+ (R05237, EC 1.2.1.3). Catalysed by aldehyde dehydrogenase (NAD+): ALDH2, ALDH3A2.
- cis-3-Chloro-2-propene-1-ol <=> cis-3-Chloroallyl aldehyde. cis-3-Chloro-2-propene-1-ol + NAD+ <=> cis-3-Chloroallyl aldehyde + NADH + H+ (R05234, EC 1.1.1.1). Catalysed by S-(hydroxymethyl)glutathione dehydrogenase / alcohol dehydrogenase: 125691662.
- cis-3-Chloroallyl aldehyde <=> cis-3-Chloroacrylic acid. cis-3-Chloroallyl aldehyde + H2O <=> cis-3-Chloroacrylic acid + 2 H+ (R05238, EC 1.2.1.3). Catalysed by aldehyde dehydrogenase (NAD+): ALDH2, ALDH3A2.
- Phenylacetaldehyde <=> Phenylacetic acid. Phenylacetaldehyde + NAD+ + H2O <=> Phenylacetic acid + NADH + H+ (R02536, EC 1.2.1.5). Catalysed by aldehyde dehydrogenase (NAD(P)+): 125695315, 125695317, 125695318.
- Phenylacetaldehyde <=> Phenylacetic acid. Phenylacetaldehyde + NADP+ + H2O <=> Phenylacetic acid + NADPH + H+ (R02537, EC 1.2.1.5). Catalysed by aldehyde dehydrogenase (NAD(P)+): 125695315, 125695317, 125695318.
- 1-Hydroxymethylnaphthalene <=> 1-Naphthaldehyde. 1-Hydroxymethylnaphthalene + NAD+ <=> 1-Naphthaldehyde + NADH + H+ (R06917, EC 1.1.1.1). Catalysed by S-(hydroxymethyl)glutathione dehydrogenase / alcohol dehydrogenase: 125691662.
- (2-Naphthyl)methanol <=> 2-Naphthaldehyde. (2-Naphthyl)methanol + NAD+ <=> 2-Naphthaldehyde + NADH + H+ (R06927, EC 1.1.1.1). Catalysed by S-(hydroxymethyl)glutathione dehydrogenase / alcohol dehydrogenase: 125691662.
- 2,4-Diamino-6-nitrotoluene <=> 4-Acetamido-2-amino-6-nitrotoluene. 2,4-Diamino-6-nitrotoluene + Acetyl-CoA <=> 4-Acetamido-2-amino-6-nitrotoluene + CoA (R08036, EC 2.3.1.5). Catalysed by arylamine N-acetyltransferase: 125699048, 125699049, NAT1 (125699050).
- Citronellyl-CoA <=> Geranoyl-CoA. Citronellyl-CoA + Acceptor <=> Geranoyl-CoA + Reduced acceptor (R08089, EC 1.3.99.-). Catalysed by citronellyl-CoA dehydrogenase: 125695741.

Other genes on the map:
- AMACR (125687140): alpha-methylacyl-CoA racemase [K01796; EC 5.1.99.4]
- PDHX (125695438): dihydrolipoamide dehydrogenase-binding protein of pyruvate dehydrogenase complex [K13997]

Modules complete in this genome:
- Pentose phosphate pathway (Pentose phosphate cycle) (M00004)
- Pentose phosphate pathway, oxidative phase, glucose-6P => ribulose-5P (M00006)
- Pentose phosphate pathway, non-oxidative phase, fructose-6P => ribose-5P (M00007)
